Cardiolipin Biosynthesis CL(8:0/i-22:0/i-22:0/24:0) (SMP0487245)

Organism: Homo sapiens
Category: Metabolite Pathway / Metabolic

Summary
Cardiolipin (CL) is an important component of the inner mitochondrial membrane where it constitutes about 20% of the total lipid composition. It is essential for the optimal function of numerous enzymes that are involved in mitochondrial energy metabolism (Wikipedia). Cardiolipin biosynthesis occurs mainly in the mitochondria, but there also exists an alternative synthesis route for CDP-diacylglycerol that takes place in the endoplasmic reticulum. This second route may supplement this pathway. All membrane-localized enzymes are coloured dark green in the image. First, dihydroxyacetone phosphate (or glycerone phosphate) from glycolysis is used by the cytosolic enzyme glycerol-3-phosphate dehydrogenase [NAD(+)] to synthesize sn-glycerol 3-phosphate. Second, the mitochondrial outer membrane enzyme glycerol-3-phosphate acyltransferase esterifies an acyl-group to the sn-1 position of sn-glycerol 3-phosphate to form 1-acyl-sn-glycerol 3-phosphate (lysophosphatidic acid or LPA). Third, the enzyme 1-acyl-sn-glycerol-3-phosphate acyltransferase converts LPA into phosphatidic acid (PA or 1,2-diacyl-sn-glycerol 3-phosphate) by esterifying an acyl-group to the sn-2 position of the glycerol backbone. PA is then transferred to the inner mitochondrial membrane to continue cardiolipin synthesis. Fourth, magnesium-dependent phosphatidate cytidylyltransferase catalyzes the conversion of PA into CDP-diacylglycerol. Fifth, CDP-diacylglycerol--glycerol-3-phosphate 3-phosphatidyltransferase synthesizes phosphatidylglycerophosphate (PGP). Sixth, phosphatidylglycerophosphatase and protein-tyrosine phosphatase dephosphorylates PGP to form phosphatidylglycerol (PG). Last, cardiolipin synthase catalyzes the synthesis of cardiolipin by transferring a phosphatidyl group from a second CDP-diacylglycerol to PG. It requires a divalent metal cation cofactor.

Proteins
Glycerol-3-phosphate dehydrogenase [NAD(+)], cytoplasmic (GPD1, P21695); 1-Acyl-sn-glycerol-3-phosphate acyltransferase epsilon (AGPAT5, Q9NUQ2); Phosphatidate cytidylyltransferase 2 (CDS2, O95674); CDP-diacylglycerol--glycerol-3-phosphate 3-phosphatidyltransferase, mitochondrial (PGS1, Q32NB8); Phosphatidylglycerophosphatase and protein-tyrosine phosphatase 1 (PTPMT1, Q8WUK0); Cardiolipin synthase (CRLS1, Q9UJA2); Glycerol-3-phosphate acyltransferase

Genes in the diagram
GPAM

Metabolites
Coenzyme A; Cytidine monophosphate; Cytidine triphosphate; Dihydroxyacetone phosphate; Glycerol 3-phosphate; Hydrogen Ion; Isodocosanoyl-CoA; LysoPA(8:0/0:0); NAD; NADH; Octanoyl-CoA; PA(8:0/i-22:0); PG(16:0/16:0); Phosphate; Pyrophosphate; Water

Reactions among these elements
1. Dihydroxyacetone phosphate + NADH => Glycerol 3-phosphate + NAD; catalysed by Glycerol-3-phosphate dehydrogenase [NAD(+)], cytoplasmic (GPD1)
2. Octanoyl-CoA + Glycerol 3-phosphate => Coenzyme A + LysoPA(8:0/0:0); catalysed by Glycerol-3-phosphate acyltransferase (GPAM)
3. LysoPA(8:0/0:0) + Isodocosanoyl-CoA => Coenzyme A + PA(8:0/i-22:0); catalysed by 1-Acyl-sn-glycerol-3-phosphate acyltransferase epsilon

References
PMID 16678169, PMID 21173190, PMID 22409430, PMID 16460752, PMID 24549054, PMID 7772607, PMID 14702039, PMID 17974005